Citrate cycle (TCA cycle) in Acidiphilium multivorum (strain DSM 11245 / JCM 8867 / AIU301)
Subsystem of Path2Models BMID000000140579, a genome-scale metabolic model of Acidiphilium multivorum (strain DSM 11245 / JCM 8867 / AIU301). It holds 26 reactions and 39 genes.
The model assigns no subsystems; reactions are grouped by the KEGG pathway of their KEGG reaction, so a group may be only a fragment of its pathway. Arrows are two-way because the pipeline did not curate directions.

- H(+) + oxalatosuccinate(3-) <=> CO(2) + 2-oxoglutarate in the intracellular. oxalosuccinate carboxy-lyase (2-oxoglutarate-forming) (EC 1.1.1.41, 1.1.1.42, 4.1.1.-), encoded by ACMV_06390 or ACMV_22740 or MetaCyc_GI8V_648_MONOMER or MetaCyc_GI8V_2313_MONOMER.
- 2 H(+) + 2-oxoglutarate + Thiamine diphosphate <=> CO(2) + 3-Carboxy-1-hydroxypropyl-ThPP in the intracellular. R00621 (EC 1.2.4.2), encoded by ACMV_16680 or ACMV_16660 or ACMV_16670 or ACMV_31610.
- [Dihydrolipoyllysine-residue succinyltransferase] S-succinyldihydrolipoyllysine + Thiamine diphosphate <=> 3-Carboxy-1-hydroxypropyl-ThPP + Enzyme N6-(lipoyl)lysine in the intracellular. R03316 (EC 1.2.4.2), encoded by ACMV_16680 or ACMV_16660 or ACMV_16670 or ACMV_31610.
- H(+) + [Dihydrolipoyllysine-residue acetyltransferase] S-acetyldihydrolipoyllysine + Thiamine diphosphate <=> 2-Hydroxyethyl-ThPP + Enzyme N6-(lipoyl)lysine in the intracellular. R03270 (EC 1.2.4.1), encoded by ACMV_22580 or ACMV_23090 or ACMV_31570 or ACMV_31580 or ACMV_16660 or ACMV_31590 or ACMV_31610.
- H(+) + H(+) + pyruvate + Thiamine diphosphate <=> CO(2) + 2-Hydroxyethyl-ThPP in the intracellular. pyruvate:thiamin diphosphate acetaldehydetransferase (decarboxylating) (EC 1.2.4.1, 2.2.1.6, 4.1.1.1), encoded by ACMV_22580 or ACMV_23090 or ACMV_31570 or ACMV_31580 or ACMV_31710 or ACMV_31720 or ACMV_31990 or ACMV_16660 or ACMV_31590 or ACMV_31610 or MetaCyc_GI8V_3211_MONOMER or MetaCyc_GI8V_3212_MONOMER.
- CO(2) + ADP + phosphoenolpyruvate <=> ATP + oxaloacetate in the intracellular. ATP:oxaloacetate carboxy-lyase (transphosphorylating;phosphoenolpyruvate-forming) (EC 4.1.1.49), encoded by ACMV_21280 or MetaCyc_GI8V_2164_MONOMER.
- H2O + acetyl-CoA(4-) + oxaloacetate <=> H(+) + CoA + citrate in the intracellular. acetyl-CoA:oxaloacetate C-acetyltransferase (thioester-hydrolysing) (EC 2.3.3.1, 2.3.3.3, 4.1.3.7), encoded by ACMV_17770 or ACMV_17330 or MetaCyc_GI8V_1806_MONOMER.
- H2O + cis-aconitate(3-) <=> citrate in the intracellular. citrate hydro-lyase (cis-aconitate-forming) (EC 4.2.1.3, 4.2.1.4), encoded by ACMV_02370 or MetaCyc_GI8V_241_MONOMER.
- CoA + citrate + ATP <=> acetyl-CoA(4-) + oxaloacetate + ADP + phosphate in the intracellular. acetyl-CoA:oxaloacetate C-acetyltransferase [(pro-S)-carboxymethyl-forming, ADP-phosphorylating] (EC 2.3.3.8, 4.1.3.6), encoded by ACMV_17770 or ACMV_17330.
- dihydrolipoylprotein + acetyl-CoA(4-) <=> CoA + [Dihydrolipoyllysine-residue acetyltransferase] S-acetyldihydrolipoyllysine in the intracellular. acetyl-CoA:enzyme N6-(dihydrolipoyl)lysine S-acetyltransferase (EC 2.3.1.12), encoded by ACMV_31590 or ACMV_16660 or ACMV_22580 or ACMV_23090 or ACMV_31570 or ACMV_31580 or ACMV_31610.
- H(+) + CO(2) + reduced ferredoxin + acetyl-CoA(4-) <=> CoA + oxidized ferredoxin + pyruvate in the intracellular. pyruvate:ferredoxin 2-oxidoreductase (CoA-acetylating) (EC 1.2.7.-, 1.2.7.1), encoded by ACMV_16660 or ACMV_22580 or ACMV_23090 or ACMV_31570 or ACMV_31580 or ACMV_31590 or ACMV_31610.
- 2 H(+) + CO(2) + 2 reduced ferredoxin + succinyl-CoA(5-) <=> CoA + 2 oxidized ferredoxin + 2-oxoglutarate in the intracellular. 2-oxoglutarate:ferredoxin oxidoreductase (decarboxylating) (EC 1.2.7.3), encoded by ACMV_16660 or ACMV_16670 or ACMV_16680 or ACMV_31610.
- NAD(+) + isocitrate(3-) <=> NADH(2-) + CO(2) + 2-oxoglutarate in the intracellular. Isocitrate:NAD+ oxidoreductase (decarboxylating) (EC 1.1.1.286, 1.1.1.41), encoded by ACMV_06390 or ACMV_22740.
- H(+) + oxaloacetate + GTP <=> CO(2) + GDP(2-) + phosphoenolpyruvate in the intracellular. GTP:oxaloacetate carboxy-lyase (adding GTP;phosphoenolpyruvate-forming) (EC 4.1.1.32), encoded by ACMV_21280.
- H(+) + CO(2) + phosphoenolpyruvate + IDP <=> ITP(3-) + oxaloacetate in the intracellular. ITP:oxaloacetate carboxy-lyase (adding ITP; phosphoenolpyruvate-forming) (EC 4.1.1.32, 4.1.1.49), encoded by ACMV_21280.
- H(+) + phosphate + IDP + succinyl-CoA(5-) <=> CoA + succinate(2-) + ITP(3-) in the intracellular. Succinate:CoA ligase (IDP-forming) (EC 6.2.1.4), encoded by ACMV_16690 or ACMV_16700.
- ADP + phosphate + succinyl-CoA(5-) <=> CoA + succinate(2-) + ATP in the intracellular. Succinate:CoA ligase (ADP-forming) (EC 6.2.1.4, 6.2.1.5), encoded by ACMV_16690 or ACMV_16700.
- H(+) + CoA + succinate(2-) + GTP <=> GDP(2-) + phosphate + succinyl-CoA(5-) in the intracellular. Succinate:CoA ligase (GDP-forming) (EC 6.2.1.4), encoded by ACMV_16690 or ACMV_16700.
- dihydrolipoylprotein + succinyl-CoA(5-) <=> CoA + [Dihydrolipoyllysine-residue succinyltransferase] S-succinyldihydrolipoyllysine in the intracellular. succinyl-CoA:enzyme N6-(dihydrolipoyl)lysine S-succinyltransferase (EC 2.3.1.61), encoded by ACMV_16670 or ACMV_16660 or ACMV_16680 or ACMV_31610.
- succinate(2-) + Ubiquinone <=> Ubiquinol + fumarate(2-) in the intracellular. Succinate:ubiquinone oxidoreductase (EC 1.3.5.1), encoded by ACMV_21200 or ACMV_21210 or ACMV_21220 or ACMV_21230.
- H2O + fumarate(2-) <=> (S)-malate in the intracellular. (S)-malate hydro-lyase (fumarate-forming) (EC 4.2.1.2), encoded by ACMV_13840 or ACMV_14880 or MetaCyc_GI8V_1405_MONOMER or MetaCyc_GI8V_1509_MONOMER.
- H(+) + NADH(2-) + oxaloacetate <=> NAD(+) + (S)-malate in the intracellular. (S)-malate:NAD+ oxidoreductase (EC 1.1.1.299, 1.1.1.37, 1.1.1.38), encoded by ACMV_34090 or MetaCyc_GI8V_3465_MONOMER.
- H(+) + NADH(2-) + Enzyme N6-(lipoyl)lysine <=> dihydrolipoylprotein + NAD(+) in the intracellular. enzyme N6-(dihydrolipoyl)lysine:NAD+ oxidoreductase (EC 1.8.1.4), encoded by ACMV_16660 or ACMV_31610 or ACMV_16670 or ACMV_16680 or ACMV_22580 or ACMV_23090 or ACMV_31570 or ACMV_31580 or ACMV_31590.
- pyruvate + ATP + bicarbonate <=> H(+) + oxaloacetate + ADP + phosphate in the intracellular. Pyruvate:carbon-dioxide ligase (ADP-forming) (EC 6.4.1.1), encoded by ACMV_29950 or MetaCyc_GI8V_3046_MONOMER.
- H(+) + oxalatosuccinate(3-) + NADPH <=> NADP(+) + isocitrate(3-) in the intracellular. Isocitrate:NADP+ oxidoreductase (EC 1.1.1.42), encoded by ACMV_06390 or ACMV_22740.
- H2O + cis-aconitate(3-) <=> isocitrate(3-) in the intracellular. isocitrate hydro-lyase (cis-aconitate-forming) (EC 4.2.1.3), encoded by ACMV_02370.

Genes: ACMV_22580, ACMV_23090, ACMV_31570, ACMV_31580, ACMV_31710, ACMV_31720, ACMV_31990, ACMV_16660, ACMV_31590, ACMV_31610, MetaCyc_GI8V_3211_MONOMER, MetaCyc_GI8V_3212_MONOMER, ACMV_16670, ACMV_16680, ACMV_21280, MetaCyc_GI8V_2164_MONOMER, ACMV_16690, ACMV_16700, ACMV_06390, ACMV_22740, MetaCyc_GI8V_648_MONOMER, MetaCyc_GI8V_2313_MONOMER, ACMV_13840, ACMV_14880, MetaCyc_GI8V_1405_MONOMER, MetaCyc_GI8V_1509_MONOMER, ACMV_02370, MetaCyc_GI8V_241_MONOMER, ACMV_17770, ACMV_17330, MetaCyc_GI8V_1806_MONOMER, ACMV_34090, MetaCyc_GI8V_3465_MONOMER, ACMV_29950, MetaCyc_GI8V_3046_MONOMER, ACMV_21200, ACMV_21210, ACMV_21220, ACMV_21230